De Novo Triacylglycerol Biosynthesis TG(8:0/i-21:0/i-14:0) (SMP0037797, PW038700)

Organism: Homo sapiens
Category: Metabolic

Description:
A triglyceride (TG, triacylglycerol, TAG, or triacylglyceride) is an ester derived from glycerol and three fatty acids. Triglycerides are the main constituents of body fat in humans and other animals, as well as vegetable fat. They are also present in the blood to enable the bidirectional transference of adipose fat and blood glucose from the liver, and are a major component of human skin oils. (Wikipedia) De novo biosynthesis of triglycerides is also known as the phosphatidic acid pathway, and it is mainly associated with the liver and adipose tissue. All membrane-localized enzymes are coloured dark green in the image. First, dihydroxyacetone phosphate (or glycerone phosphate) from glycolysis is used by the cytosolic enzyme glycerol-3-phosphate dehydrogenase [NAD(+)] to synthesize sn-glycerol 3-phosphate. Second, the mitochondrial outer membrane enzyme glycerol-3-phosphate acyltransferase esterifies an acyl-group to the sn-1 position of sn-glycerol 3-phosphate to form 1-acyl-sn-glycerol 3-phosphate (lysophosphatidic acid or LPA). The next three steps are localized to the endoplasmic reticulum membrane. The enzyme 1-acyl-sn-glycerol-3-phosphate acyltransferase converts LPA into phosphatidic acid (1,2-diacyl-sn-glycerol 3-phosphate) by esterifying an acyl-group to the sn-2 position of the glycerol backbone. Next, magnesium-dependent phosphatidate phosphatase catalyzes the conversion of phosphatidic acid into diacylglycerol. Last, the enzyme diacylglycerol O-acyltransferase synthesizes triacylglycerol from diacylglycerol and a fatty acyl-CoA.

Proteins:
Glycerol-3-phosphate acyltransferase 1, mitochondrial (GPAM, Q9HCL2); Glycerol-3-phosphate dehydrogenase [NAD(+)], cytoplasmic (GPD1, P21695); 1-acyl-sn-glycerol-3-phosphate acyltransferase alpha (AGPAT1, Q99943); Diacylglycerol O-acyltransferase 1 (DGAT1, O75907); Phosphatidate phosphatase LPIN1 (LPIN1, Q14693)

Metabolites:
Coenzyme A; DG(8:0/i-21:0/0:0); Dihydroxyacetone phosphate; Glycerol 3-phosphate; Hydrogen Ion; Isoheneicosanoyl-CoA; Isotetradecanoyl-CoA; LPA(8:0/0:0); NAD; NADH; Octanoyl-CoA; PA(8:0/i-21:0); Phosphate; TG(8:0/i-21:0/i-14:0); Water

Reactions and transport:
1. NADH + Dihydroxyacetone phosphate + Hydrogen Ion => NAD + Glycerol 3-phosphate; catalyst: Glycerol-3-phosphate dehydrogenase [NAD(+)], cytoplasmic (GPD1)
2. Octanoyl-CoA + Glycerol 3-phosphate => Coenzyme A + LPA(8:0/0:0); catalyst: Glycerol-3-phosphate acyltransferase 1, mitochondrial (GPAM)
3. LPA(8:0/0:0) + Isoheneicosanoyl-CoA => Coenzyme A + PA(8:0/i-21:0); catalyst: 1-acyl-sn-glycerol-3-phosphate acyltransferase alpha (AGPAT1)
4. Water + PA(8:0/i-21:0) => DG(8:0/i-21:0/0:0) + Phosphate; catalyst: Phosphatidate phosphatase LPIN1 (LPIN1)
5. DG(8:0/i-21:0/0:0) + Isotetradecanoyl-CoA => Coenzyme A + TG(8:0/i-21:0/i-14:0); catalyst: Diacylglycerol O-acyltransferase 1 (DGAT1)

Linked pathways:
Glycolysis via Dihydroxyacetone phosphate

References:
PMID 18238778, PMID 21873652, PMID 16214399, PMID 8944226, PMID 24549054, PMID 7772607, PMID 14702039, PMID 17974005